Folate metabolism in Aerococcus viridans ATCC 11563
Subsystem of AGORA 1.03 Aerococcus viridans ATCC 11563, a genome-scale metabolic model of Aerococcus viridans ATCC 11563. It holds 29 reactions and 25 genes.

- chorismate + L-glutamine => 4-amino-4-deoxychorismate + L-glutamate(1-) in the cytosol. 4-amino-4-deoxychorismate synthase (EC 2.6.1.85), encoded by g.2789.peg.803.
- ATP + Dihydropteroate + L-glutamate(1-) => ADP + 7,8-Dihydrofolate + proton + hydrogenphosphate in the cytosol. dihydrofolate synthase (EC 6.3.2.12, 6.3.2.17), encoded by 655812.3.peg.342 or 655812.3.peg.554.
- 7,8-Dihydrofolate + Nicotinamide adenine dinucleotide phosphate <=> Folate + Nicotinamide adenine dinucleotide phosphate - reduced in the cytosol. dihydrofolate reductase, encoded by g.2789.peg.1125 or g.2789.peg.1004.
- 7,8-Dihydrofolate + proton + Nicotinamide adenine dinucleotide phosphate - reduced <=> Nicotinamide adenine dinucleotide phosphate + 5,6,7,8-Tetrahydrofolate in the cytosol. Dihydrofolate Reductase (EC 1.5.1.3), encoded by 655812.3.peg.55 or 655812.3.peg.558.
- ATP + 4 L-glutamate(1-) + 5,6,7,8-Tetrahydrofolate => pentaglutamyl folate (THF) + ADP + 3 Water + proton + hydrogenphosphate in the cytosol. Folylpolyglutamate Synthetase, encoded by 655812.3.peg.342 or 655812.3.peg.554.
- ATP + L-glutamate(1-) + 5,6,7,8-Tetrahydrofolate => ADP + proton + hydrogenphosphate + Tetrahydrofolyl-[Glu](2) in the cytosol. TetrahydrofolateL-glutamate gamma-ligase (ADP-forming) (EC 6.3.2.17), encoded by (g.2789.peg.796 or g.2789.peg.1390) and (g.2789.peg.796 or g.2789.peg.1390).
- ATP + Formate + 5,6,7,8-Tetrahydrofolate => 10-Formyltetrahydrofolate + ADP + hydrogenphosphate in the cytosol. Formate-Tetrahydrofolate Ligase, encoded by g.2789.peg.665.
- 10-Formyltetrahydrofolate + ATP + 4 L-glutamate(1-) => 10-formyltetrahydrofolate-[Glu](5) + ADP + 3 Water + proton + hydrogenphosphate in the cytosol. Folylpolyglutamate Synthetase (10Fthf), encoded by (g.2789.peg.1390 or g.2789.peg.796) and (g.2789.peg.1390 or g.2789.peg.796).
- Water + 5,10-Methenyltetrahydrofolate <=> 10-Formyltetrahydrofolate + proton in the cytosol. Methenyltetrahydrofolate Cyclohydrolase (EC 1.5.1.15, 3.5.4.9), encoded by g.2789.peg.665 or (g.2789.peg.1509 and g.2789.peg.1509).
- 5-Formiminotetrahydrofolate + L-glutamate(1-) <=> N-Formimidoyl-L-glutamate + proton + 5,6,7,8-Tetrahydrofolate in the cytosol. Glutamate formiminotransferase (EC 2.1.2.5) @ Glutamate formyltransferase, encoded by g.2789.peg.1200.
- Glycine + Nicotinamide adenine dinucleotide + 5,6,7,8-Tetrahydrofolate => carbon dioxide + 5,10-Methylenetetrahydrofolate + Nicotinamide adenine dinucleotide - reduced + Ammonium in the cytosol. Glycine Cleavage System (EC 1.4.4.2, 1.8.1.4, 2.1.2.10), encoded by g.2789.peg.1167 or g.2789.peg.1203.
- 5-Methyltetrahydrofolate + Nicotinamide adenine dinucleotide phosphate <=> 2 proton + 5,10-Methylenetetrahydrofolate + Nicotinamide adenine dinucleotide phosphate - reduced in the cytosol. methylenetetrahydrofolate reductase NADPH2, encoded by g.2789.peg.967.
- 5,10-Methylenetetrahydrofolate + Nicotinamide adenine dinucleotide phosphate <=> 5,10-Methenyltetrahydrofolate + Nicotinamide adenine dinucleotide phosphate - reduced in the cytosol. Methylenetetrahydrofolate Dehydrogenase (NADP) (EC 1.5.1.5), encoded by g.2789.peg.1509 and g.2789.peg.1509.
- 5-formyltetrahydrofolate(2-) + proton <=> Water + 5,10-Methenyltetrahydrofolate in the cytosol. aminomethyltransferase, encoded by g.2789.peg.1203 or g.2789.peg.1167.
- 5-Formiminotetrahydrofolate + 2 proton <=> 5,10-Methenyltetrahydrofolate + Ammonium in the cytosol. Formiminotetrahydrofolate Cyclodeaminase (Ec 4.3.1.4), encoded by g.2789.peg.278.
- 5,10-Methylenetetrahydrofolate + Nicotinamide adenine dinucleotide <=> 5,10-Methenyltetrahydrofolate + Nicotinamide adenine dinucleotide - reduced in the cytosol. Methylenetetrahydrofolate Dehydrogenase (NAD) (EC 1.5.1.15), no gene assigned.
- 5-Methyltetrahydrofolate + Nicotinamide adenine dinucleotide <=> 2 proton + 5,10-Methylenetetrahydrofolate + Nicotinamide adenine dinucleotide - reduced in the cytosol. 5-Methyltetrahydrofolate:NAD+ Oxidoreductase / Ec:1.5.1.20, encoded by g.2789.peg.967.
- 7,8-dihydroneopterin 3-triphosphate(4-) + 3 Water => Dihydroneopterin + 2 proton + 3 hydrogenphosphate in the cytosol. alkaline phosphatase (Dihydroneopterin) (EC 3.1.3.1), encoded by g.2789.peg.675.
- Dihydroneopterin => 6-hydroxymethyl dihydropterin + glycolaldehyde in the cytosol. dihydroneopterin aldolase, no gene assigned.
- 6-hydroxymethyl dihydropterin + ATP => 6-hydroxymethyl-dihydropterin pyrophosphate + AMP + proton in the cytosol. 6-hydroxymethyl-dihydropterin pyrophosphokinase (EC 2.7.6.3), encoded by 655812.3.peg.557.
- 4-Aminobenzoate + 6-hydroxymethyl-dihydropterin pyrophosphate => Dihydropteroate + Diphosphate in the cytosol. dihydropteroate synthase (EC 2.5.1.15), encoded by 655812.3.peg.556.
- 2-Amino-4-hydroxy-6-hydroxymethyl-7,8-dihydropteridine + 4-Aminobenzoate => Dihydropteroate + Water in the cytosol. dihydropteroate synthase, encoded by g.2789.peg.1497.
- 5-formyltetrahydrofolate(2-) + ATP => ADP + 5,10-Methenyltetrahydrofolate + hydrogenphosphate in the cytosol. 5-Formethyltetrahydrofolate Cyclo-Ligase (EC 6.3.3.2), encoded by g.2789.peg.1348.
- 2-Amino-4-hydroxy-6-hydroxymethyl-7,8-dihydropteridine + ATP => 2-Amino-4-hydroxy-6-hydroxymethyl-7,8-dihydropteridine diphosphate + AMP + proton in the cytosol. 2-amino-4-hydroxy-6-hydroxymethyldihydropteridine diphosphokinase, encoded by g.2789.peg.1133.
- 2-Amino-4-hydroxy-6-hydroxymethyl-7,8-dihydropteridine diphosphate + 4-Aminobenzoate => Dihydropteroate + Diphosphate in the cytosol. dihydropteroate synthase (EC 2.5.1.15), encoded by g.2789.peg.1497.
- GTP + Water => Formamidopyrimidine nucleoside triphosphate in the cytosol. GTP 7, 8-8, 9-Dihydrolase (EC 3.5.4.16), encoded by g.2789.peg.1516 or (g.2789.peg.197 or g.2789.peg.262).
- Formamidopyrimidine nucleoside triphosphate + Water => 2,5-Diaminopyrimidine nucleoside triphosphate + Formate + proton in the cytosol. Formamidopyrimidine Nucleoside Triphosphate 7, 8-8, 9-Dihydrolase (EC 3.5.4.16), encoded by g.2789.peg.1516 or (g.2789.peg.262 or g.2789.peg.197).
- 2,5-Diaminopyrimidine nucleoside triphosphate => 2,5-Diamino-6-(5-triphosphoryl-3,4-trihydroxy-2-oxopentyl)- amino-4-oxopyrimidine in the cytosol. GTP 7, 8-8, 9-Dihydrolase (EC 3.5.4.16), encoded by g.2789.peg.1516 or (g.2789.peg.262 or g.2789.peg.197).
- 7,8-dihydroneopterin 3-triphosphate(4-) + Water => 2,5-Diamino-6-(5-triphosphoryl-3,4-trihydroxy-2-oxopentyl)- amino-4-oxopyrimidine in the cytosol. 2-Amino-4-Hydroxy-6- (Erythro-1, 2, 3-Trihydroxypropyl) Dihydropteridine Triphosphate 7, 8-8, 9-Dihydrolase (EC 3.5.4.16), encoded by g.2789.peg.1516 or (g.2789.peg.197 or g.2789.peg.262).